One subsystem of Neisseria_meningitidis_MC58_SEED_model (yw595/SEED), a genome-scale metabolic model of Neisseria meningitidis MC58: 3 reactions and 4 genes.

reaction | equation | compartment | EC | gene rule | PMID
ATP:acetate phosphotransferase | ATP + Acetate + H+ <=> ADP + Acetylphosphate | cytosol | 2.7.2.15 | (peg.1460) or (peg.417) | -
Orthophosphate:oxaloacetate carboxyl-lyase (phosphorylating) | Phosphate + Oxaloacetate + 2 H+ <=> H2O + CO2 + Phosphoenolpyruvate | cytosol | 4.1.1.31 | peg.1985 | -
Ethanol:NAD+ oxidoreductase | NAD + Ethanol <=> NADH + H+ + Acetaldehyde | cytosol | 1.1.1.1 | peg.525 | -

Genes: peg.1460, peg.417, peg.1985, peg.525

Subsystem: Fermentations: Mixed acid